cob(II)yrinate a,c-diamide biosynthesis I (early cobalt insertion) in an organism or community that the file does not name
Subsystem of B_wexlerae (DriesClose/Validation-PaRMMoSaHN), a genome-scale metabolic model of an organism or community that the file does not name. It holds 8 reactions and 7 genes.

1. S-Adenosyl-L-methionine:uroporphyrin-III C-methyltransferase (rxn02287_c0), EC 2.1.1.107
   2 S-Adenosyl-L-methionine + UroporphyrinogenIII <=> H+ + 2 S-Adenosyl-homocysteine + Precorrin 2  (cytosol)
   Genes: KMAKEL_00620

2. S-adenosyl-L-methionine:uroporphyrinogen-III C-methyltransferase (rxn05005_c0), EC 2.1.1.107
   S-Adenosyl-L-methionine + UroporphyrinogenIII <=> H+ + S-Adenosyl-homocysteine + Precorrin 1  (cytosol)
   Genes: KMAKEL_00620

3. S-adenosyl-L-methionine:precorrin-1 C-methyltransferase (rxn05006_c0), EC 2.1.1.107
   S-Adenosyl-L-methionine + Precorrin 1 <=> S-Adenosyl-homocysteine + Precorrin 2  (cytosol)
   Genes: KMAKEL_00620

4. S-adenosyl-L-methionine:cobalt-precorrin-5B (C1)-methyltransferase (rxn07587_c0), EC 2.1.1.195
   S-Adenosyl-L-methionine + Cobalt-precorrin 5B <=> S-Adenosyl-homocysteine + Cobalt-precorrin 6  (cytosol)
   Genes: KMAKEL_00745

5. Cobaltochelatase (rxn04045_c0), EC 4.99.1.3
   Precorrin 2 + Co2+ => 3 H+ + Cobalt-precorrin 2  (cytosol)
   Genes: KMAKEL_03165 or KMAKEL_20630

6. cobyrinate:L-glutamine amido-ligase (ADP-forming) (rxn06979_c0), EC 6.3.5.11
   2 H2O + 2 ATP + 2 L-Glutamine + Cobyrinate => 2 Phosphate + 2 H+ + 2 ADP + 2 L-Glutamate + Cob(II)yrinate diamide  (cytosol)
   Genes: KMAKEL_00720

7. cobalt-precorrin 5A acylhydrolase (rxn07586_c0), EC 3.7.1.12
   H2O + Cobalt-precorrin 5 <=> H+ + Acetaldehyde + Cobalt-precorrin 5B  (cytosol)
   Genes: KMAKEL_00735

8. S-adenosyl-L-methionine:precorrin-7 C15-methyltransferase (C-12-decarboxylating) (rxn07589_c0), EC 2.1.1.196
   S-Adenosyl-L-methionine + Cobalt-precorrin 7 => H+ + S-Adenosyl-homocysteine + Cobalt-precorrin 8  (cytosol)
   Genes: KMAKEL_00725

Genes: KMAKEL_00620, KMAKEL_03165, KMAKEL_20630, KMAKEL_00720, KMAKEL_00735, KMAKEL_00745, KMAKEL_00725